One subsystem of 83558.19 (emmamglass/PATHGENN), a genome-scale metabolic model of Chlamydia pneumoniae: 7 reactions and 6 genes.
The model file names no subsystems; reactions are grouped by the subsystem or pathway that their identifiers have in BiGG, VMH, KEGG or MetaCyc, so a group may be only a fragment of its pathway.
Identifiers like cpn:CPn0967 are KEGG genes, often of other species, which seem to stand in for this genome's matching genes.

reaction | equation | compartment | EC | gene rule | PMID
Phosphoglucosamine Mutase | D-Glucosamine phosphate <=> D-Glucosamine1-phosphate | cytosol | 5.4.2.10 | cpn:CPn0967 | -
Glucosamine-1-Phosphate N-Acetyltransferase | Acetyl-CoA + D-Glucosamine1-phosphate => CoA + H+ + N-Acetyl-D-glucosamine1-phosphate | cytosol | 2.3.1.157 | deh:cbdbA499 | -
Udp-N-Acetylglucosamine Diphosphorylase | N-Acetyl-D-glucosamine1-phosphate + UTP <=> PPi + UDP-N-acetylglucosamine | cytosol | 2.7.7.23 | cpn:CPn0856 or deh:cbdbA499 | -
Phosphoenolpyruvate:Udp-N-Acetyl-D-Glucosamine 1-Carboxyvinyl-Transferase | UDP-N-acetylglucosamine + Phosphoenolpyruvate => UDP-N-acetylglucosamine enolpyruvate + Phosphate | cytosol | 2.5.1.7 | cpn:CPn0571 | -
UDP-N-acetylmuramate:NADP+ oxidoreductase | NADP + UDP-MurNAc <=> NADPH + H+ + UDP-N-acetylglucosamine enolpyruvate | cytosol | 1.1.1.158, 1.3.1.98 | cpn:CPn0988 | -
UDP-N-acetylmuramate:NADP+ oxidoreductase | UDP-MurNAc + NAD <=> NADH + H+ + UDP-N-acetylglucosamine enolpyruvate | cytosol | 1.1.1.158, 1.3.1.98 | cpn:CPn0988 | -
chitobiose N-acetylglucosaminohydrolase | Chitobiose + H2O <=> 2 N-Acetyl-beta-D-glucosamine | cytosol | 3.2.1.52 | hhd:HBHAL_2473 | -

Genes: cpn:CPn0856, deh:cbdbA499, cpn:CPn0571, cpn:CPn0967, cpn:CPn0988, hhd:HBHAL_2473

Subsystem: Amino sugar and nucleotide sugar metabolism